One subsystem of NT5048 (franciscozorrilla/melanie_screen_GEMs), a genome-scale metabolic model of an organism or community that the file does not name: 11 reactions and 13 genes.
The model file names no subsystems; reactions are grouped by the subsystem or pathway that their identifiers have in BiGG, VMH, KEGG or MetaCyc, so a group may be only a fragment of its pathway.

1. Acetate kinase, EC 2.7.2.15
   Acetate + ATP <=> Acetyl phosphate + ADP  (cytosol)
   Genes: NZ_CP070062_1_126

2. Phosphotransacetylase, EC 2.3.1.8
   Acetyl-CoA + Phosphate <=> Acetyl phosphate + CoA  (cytosol)
   Genes: NZ_CP070062_1_1099

3. Alcohol dehydrogenase (ethanol), EC 1.1.1.71
   Ethanol + NAD+ <=> Acetaldehyde + H+ + NADH  (cytosol)
   Genes: NZ_CP070062_1_3010

4. Acetaldehyde dehydrogenase (acetylating), EC 1.2.1.10
   Acetaldehyde + CoA + NAD+ <=> Acetyl-CoA + H+ + NADH  (cytosol)
   Genes: NZ_CP070062_1_1007

5. D-Lactaldehyde NAD+ oxidoreductase (glutathione-formylating)
   Reduced glutathione + D-Lactaldehyde + NAD+ <=> H+ + (R)-S-Lactoylglutathione + NADH  (cytosol)

6. D-lactate dehydrogenase, EC 1.1.1.28
   D-Lactate + NAD+ <=> H+ + NADH + Pyruvate  (cytosol)

7. Pyruvate formate lyase, EC 2.3.1.54
   CoA + Pyruvate => Acetyl-CoA + Formate  (cytosol)
   Genes: NZ_CP070062_1_2804 or NZ_CP070062_1_2805 or NZ_CP070062_1_923 or NZ_CP070062_1_924 or (NZ_CP070062_1_2804 and NZ_CP070062_1_2805) or (NZ_CP070062_1_923 and NZ_CP070062_1_924)

8. Pyruvate flavodoxin oxidoreductase, EC 1.2.7.-, 1.2.7.1
   CoA + H+ + Pyruvate + Flavodoxin (oxidized) - obsolete => Acetyl-CoA + CO2 + Flavodoxin (reduced) - obsolete  (cytosol)
   Genes: NZ_CP070062_1_390

9. Sodium transport out via ABC system, EC 3.6.3.15, 3.6.3.7
   ATP [cytosol] + H2O [cytosol] + Sodium [cytosol] => ADP [cytosol] + H+ [cytosol] + Phosphate [cytosol] + Sodium [extracellular space]
   Genes: NZ_CP070062_1_2728

10. Oxaloacetate decarboxylase, EC 4.1.1.3
   H+ + Oxaloacetate => CO2 + Pyruvate  (cytosol)
   Genes: NZ_CP070062_1_10 or NZ_CP070062_1_2512 or (NZ_CP070062_1_10 and NZ_CP070062_1_9)

11. Oxaloacetate decarboxylase sodium pump
   H+ [cytosol] + 2 Sodium [cytosol] + Oxaloacetate [cytosol] => CO2 [cytosol] + Pyruvate [cytosol] + 2 Sodium [periplasm]

Subsystem: Pyruvate metabolism